A KEGG organism pathway
Organism: Luteolibacter sp. Populi (Prokaryotes > Bacteria > Verrucomicrobiota > Luteolibacter)
Genes are placed on KEGG's reference pathway by orthology. The organism may not use every step.
Only part of this genome's gene assignments is listed here.

## Reaction sequence 1 (genes listed for only part of it)
1. Pyruvate => (S)-2-Acetolactate. (S)-2-Acetolactate + CO2 <=> 2 Pyruvate (R00226, EC 2.2.1.6). Catalysed by acetolactate synthase I/II/III large subunit: ilvB (ABWK72_03580); acetolactate synthase I/III small subunit: ilvN (ABWK72_03585).
2. (S)-2-Acetolactate <=> 3-Hydroxy-3-methyl-2-oxobutanoic acid (R05071, EC 1.1.1.86). Catalysed by ketol-acid reductoisomerase: ilvC (ABWK72_13590).
3. 3-Hydroxy-3-methyl-2-oxobutanoic acid => (R)-2,3-Dihydroxy-3-methylbutanoate. (R)-2,3-Dihydroxy-3-methylbutanoate + NADP+ <=> 3-Hydroxy-3-methyl-2-oxobutanoic acid + NADPH + H+ (R04440, EC 1.1.1.86). Catalysed by ketol-acid reductoisomerase: ilvC.
* Alternative to steps 2-3: (S)-2-Acetolactate => (R)-2,3-Dihydroxy-3-methylbutanoate. (R)-2,3-Dihydroxy-3-methylbutanoate + NADP+ <=> (S)-2-Acetolactate + NADPH + H+ (R04439, EC 1.1.1.86). Catalysed by ketol-acid reductoisomerase: ilvC.
4. (R)-2,3-Dihydroxy-3-methylbutanoate => 3-Methyl-2-oxobutanoic acid. (R)-2,3-Dihydroxy-3-methylbutanoate <=> 3-Methyl-2-oxobutanoic acid + H2O (R04441, EC 4.2.1.9). Catalysed by dihydroxy-acid dehydratase: ilvD (ABWK72_08600), ilvD (ABWK72_09715).
5. 3-Methyl-2-oxobutanoic acid <=> L-Valine. Reaction R01214.
6. New starting compound: 2-Oxobutanoate => (S)-2-Aceto-2-hydroxybutanoate. Pyruvate + 2-Oxobutanoate <=> (S)-2-Aceto-2-hydroxybutanoate + CO2 (R08648, EC 2.2.1.6). Catalysed by acetolactate synthase I/II/III large subunit: ilvB; acetolactate synthase I/III small subunit: ilvN.
7. (S)-2-Aceto-2-hydroxybutanoate <=> (R)-3-Hydroxy-3-methyl-2-oxopentanoate (R05069, EC 1.1.1.86). Catalysed by ketol-acid reductoisomerase: ilvC.
8. (R)-3-Hydroxy-3-methyl-2-oxopentanoate => (R)-2,3-Dihydroxy-3-methylpentanoate. (R)-2,3-Dihydroxy-3-methylpentanoate + NADP+ <=> (R)-3-Hydroxy-3-methyl-2-oxopentanoate + NADPH + H+ (R05068, EC 1.1.1.86). Catalysed by ketol-acid reductoisomerase: ilvC.
9. (R)-2,3-Dihydroxy-3-methylpentanoate => (S)-3-Methyl-2-oxopentanoic acid. (R)-2,3-Dihydroxy-3-methylpentanoate <=> (S)-3-Methyl-2-oxopentanoic acid + H2O (R05070, EC 4.2.1.9). Catalysed by dihydroxy-acid dehydratase: ilvD.
10. (S)-3-Methyl-2-oxopentanoic acid <=> L-Isoleucine. Reaction R02199.

## Reaction sequence 2
1. 3-Methyl-2-oxobutanoic acid + Acetyl-CoA => alpha-Isopropylmalate. alpha-Isopropylmalate + CoA <=> Acetyl-CoA + 3-Methyl-2-oxobutanoic acid + H2O (R01213, EC 2.3.3.13). Catalysed by 2-isopropylmalate synthase: cimA (ABWK72_09600), leuA (ABWK72_15490).
2. alpha-Isopropylmalate => (2R,3S)-3-Isopropylmalate. alpha-Isopropylmalate <=> 2-Isopropylmaleate + H2O (R03968, EC 4.2.1.33). Catalysed by 3-isopropylmalate/(R)-2-methylmalate dehydratase large subunit: leuC (ABWK72_19115); 3-isopropylmalate/(R)-2-methylmalate dehydratase small subunit: leuD (ABWK72_19110). Then: (2R,3S)-3-Isopropylmalate <=> 2-Isopropylmaleate + H2O (R04001, EC 4.2.1.33). Catalysed by 3-isopropylmalate/(R)-2-methylmalate dehydratase large subunit: leuC; 3-isopropylmalate/(R)-2-methylmalate dehydratase small subunit: leuD.
3. (2R,3S)-3-Isopropylmalate => 4-Methyl-2-oxopentanoate. (2R,3S)-3-Isopropylmalate + NAD+ <=> (2S)-2-Isopropyl-3-oxosuccinate + NADH + H+ (R04426, EC 1.1.1.85). Catalysed by 3-isopropylmalate dehydrogenase: leuB (ABWK72_06035). Then: 4-Methyl-2-oxopentanoate + CO2 <=> (2S)-2-Isopropyl-3-oxosuccinate (R01652). Non-enzymatic.

## Reaction sequence 3 (genes listed for only part of it)
1. L-Glutamate => N-Acetyl-L-glutamate. Acetyl-CoA + L-Glutamate <=> CoA + N-Acetyl-L-glutamate (R00259, EC 2.3.1.1). Catalysed by amino-acid N-acetyltransferase: ABWK72_02080.
2. N-Acetyl-L-glutamate => N-Acetyl-L-glutamate 5-phosphate. ATP + N-Acetyl-L-glutamate <=> ADP + N-Acetyl-L-glutamate 5-phosphate (R02649, EC 2.7.2.8). Catalysed by acetylglutamate kinase: argB (ABWK72_19025).
3. N-Acetyl-L-glutamate 5-phosphate => N-Acetyl-L-glutamate 5-semialdehyde. N-Acetyl-L-glutamate 5-semialdehyde + Orthophosphate + NADP+ <=> N-Acetyl-L-glutamate 5-phosphate + NADPH + H+ (R03443, EC 1.2.1.38). Catalysed by N-acetyl-gamma-glutamyl-phosphate reductase: argC (ABWK72_14745).
4. N-Acetyl-L-glutamate 5-semialdehyde => N-Acetylornithine. Reaction R02283.
5. N-Acetylornithine => L-Ornithine. Reaction R00669 or R02282.

## Reaction sequence 4 (genes listed for only part of it)
1. Oxaloacetate + Acetyl-CoA => Citrate. Reaction R00351.
2. Citrate => Isocitrate. Reaction R01325 then R01900 or R01324.
3. Isocitrate => 2-Oxoglutarate. Isocitrate + NADP+ <=> Oxalosuccinate + NADPH + H+ (R01899, EC 1.1.1.42). Catalysed by isocitrate dehydrogenase: icd (ABWK72_03205). Then: Oxalosuccinate <=> 2-Oxoglutarate + CO2 (R00268, EC 1.1.1.42). Catalysed by isocitrate dehydrogenase: icd. Alternatively: Isocitrate + NADP+ <=> 2-Oxoglutarate + CO2 + NADPH + H+ (R00267, EC 1.1.1.42). Catalysed by isocitrate dehydrogenase: icd.

## Reaction sequence 5 (genes listed for only part of it)
1. Pyruvate => (R)-2-Methylmalate. Reaction R07399.
2. (R)-2-Methylmalate => 2-Methylmaleate. (R)-2-Methylmalate <=> 2-Methylmaleate + H2O (R03896, EC 4.2.1.35). Catalysed by 3-isopropylmalate/(R)-2-methylmalate dehydratase large subunit: leuC; 3-isopropylmalate/(R)-2-methylmalate dehydratase small subunit: leuD.
3. 2-Methylmaleate => D-erythro-3-Methylmalate. 2-Methylmaleate + H2O <=> D-erythro-3-Methylmalate (R03898, EC 4.2.1.35). Catalysed by 3-isopropylmalate/(R)-2-methylmalate dehydratase large subunit: leuC; 3-isopropylmalate/(R)-2-methylmalate dehydratase small subunit: leuD.
4. D-erythro-3-Methylmalate => 2-Oxobutanoate. 2-Oxobutanoate + CO2 + NADH + H+ <=> D-erythro-3-Methylmalate + NAD+ (R00994, EC 1.1.1.85). Catalysed by 3-isopropylmalate dehydrogenase: leuB.

## Further reactions
* 4-Phospho-L-aspartate => L-Aspartate 4-semialdehyde. L-Aspartate 4-semialdehyde + Orthophosphate + NADP+ <=> 4-Phospho-L-aspartate + NADPH + H+ (R02291, EC 1.2.1.11). Catalysed by aspartate-semialdehyde dehydrogenase: ABWK72_19135.
* 2-Oxoglutarate => Succinyl-CoA. 2-Oxoglutarate + CoA + NAD+ <=> Succinyl-CoA + CO2 + NADH + H+ (R08549, EC 1.2.1.105). Catalysed by dihydrolipoyl dehydrogenase: lpdA (ABWK72_15955); 2-oxoglutarate dehydrogenase E2 component (dihydrolipoamide succinyltransferase): sucB (ABWK72_05875).
* 2-Oxoadipate => Glutaryl-CoA. 2-Oxoadipate + CoA + NAD+ <=> Glutaryl-CoA + CO2 + NADH + H+ (R01933, EC 1.2.1.-). Catalysed by dihydrolipoyl dehydrogenase: lpdA; 2-oxoglutarate dehydrogenase E2 component (dihydrolipoamide succinyltransferase): sucB.
* Pyruvate => Acetyl-CoA. Pyruvate + CoA + NAD+ <=> Acetyl-CoA + CO2 + NADH + H+ (R00209, EC 1.2.1.104). Catalysed by pyruvate dehydrogenase E1 component subunit beta: ABWK72_15990; dihydrolipoyl dehydrogenase: lpdA.
* 3-Methyl-2-oxobutanoic acid => 2-Methylpropanoyl-CoA. 3-Methyl-2-oxobutanoic acid + CoA + NAD+ <=> 2-Methylpropanoyl-CoA + CO2 + NADH + H+ (R01210, EC 1.2.1.25). Catalysed by dihydrolipoyl dehydrogenase: lpdA.
* (S)-3-Methyl-2-oxopentanoic acid => (S)-2-Methylbutanoyl-CoA. (S)-3-Methyl-2-oxopentanoic acid + CoA + NAD+ <=> (S)-2-Methylbutanoyl-CoA + CO2 + NADH + H+ (R03171, EC 1.2.1.25). Catalysed by dihydrolipoyl dehydrogenase: lpdA.
* alpha-Isopropylmalate => (2R,3S)-3-Isopropylmalate. (2R,3S)-3-Isopropylmalate <=> alpha-Isopropylmalate (R10170, EC 4.2.1.33). Catalysed by 3-isopropylmalate/(R)-2-methylmalate dehydratase large subunit: leuC; 3-isopropylmalate/(R)-2-methylmalate dehydratase small subunit: leuD.
* (2R,3S)-3-Isopropylmalate => 4-Methyl-2-oxopentanoate. (2R,3S)-3-Isopropylmalate + NAD+ <=> 4-Methyl-2-oxopentanoate + CO2 + NADH + H+ (R10052, EC 1.1.1.85). Catalysed by 3-isopropylmalate dehydrogenase: leuB.
* 4-Methyl-2-oxopentanoate => 3-Methylbutanoyl-CoA. 4-Methyl-2-oxopentanoate + CoA + NAD+ <=> 3-Methylbutanoyl-CoA + CO2 + NADH + H+ (R01651, EC 1.2.1.25). Catalysed by dihydrolipoyl dehydrogenase: lpdA.
* L-Alanine <=> Pyruvate. L-Alanine + Glyoxylate <=> Pyruvate + Glycine (R00369, EC 2.6.1.44). Catalysed by alanine-glyoxylate transaminase / serine-glyoxylate transaminase / serine-pyruvate transaminase: ABWK72_08260.
* 2-(2'-Methylthio)ethylmalic acid <=> 3-(2'-Methylthio)ethylmalic acid (R08620, EC 4.2.1.170). Catalysed by 3-isopropylmalate/(R)-2-methylmalate dehydratase large subunit: leuC.
* 2-(3'-Methylthio)propylmalic acid <=> 3-(3'-Methylthio)propylmalic acid (R08624, EC 4.2.1.170). Catalysed by 3-isopropylmalate/(R)-2-methylmalate dehydratase large subunit: leuC.
* 2-(4'-Methylthio)butylmalic acid <=> 3-(4'-Methylthio)butylmalic acid (R08628, EC 4.2.1.170). Catalysed by 3-isopropylmalate/(R)-2-methylmalate dehydratase large subunit: leuC.
* 2-(5'-Methylthio)pentylmalic acid <=> 3-(5'-Methylthio)pentylmalic acid (R08634, EC 4.2.1.170). Catalysed by 3-isopropylmalate/(R)-2-methylmalate dehydratase large subunit: leuC.
* 2-(6'-Methylthio)hexylmalic acid <=> 3-(6'-Methylthio)hexylmalic acid (R08641, EC 4.2.1.170). Catalysed by 3-isopropylmalate/(R)-2-methylmalate dehydratase large subunit: leuC.
* 2-(7'-Methylthio)heptylmalic acid <=> 3-(7'-Methylthio)heptylmalic acid (R08645, EC 4.2.1.170). Catalysed by 3-isopropylmalate/(R)-2-methylmalate dehydratase large subunit: leuC.

This pathway is 2-Oxocarboxylic acid metabolism - Luteolibacter sp. Populi.
KEGG pathway lup01210
Class: Pathway map

## Modules complete in this genome
* Valine/isoleucine biosynthesis, pyruvate => valine / 2-oxobutanoate => isoleucine (M00019)
* Ornithine biosynthesis, glutamate => ornithine (M00028)
* Citrate cycle, first carbon oxidation, oxaloacetate => 2-oxoglutarate (M00010)
* Citrate cycle, second carbon oxidation, 2-oxoglutarate => oxaloacetate (M00011)
* Leucine biosynthesis, 2-oxoisovalerate => 2-oxoisocaproate (M00432)
